Tyrosine metabolism in Streptococcus mutans TCI 75
Subsystem of AGORA2 Streptococcus mutans TCI 75, a genome-scale metabolic model of Streptococcus mutans TCI 75, version 2.01. It holds 5 reactions and 12 genes.

1. 3, 4-Dihydroxyphenylethyleneglycol:NAD+ Oxidoreductase, EC 1.1.1.1
   3,4-Dihydroxymandelaldehyde + H+ + NADH ⇌ 3,4-Dihydroxyphenylethyleneglycol + NAD+  (cytosol)
   Genes: K5A_RS0100605 or K5A_RS0108315

2. prephenate dehydrogenase, EC 1.3.1.12
   NAD+ + Prephenate → 3-(4-hydroxyphenyl)pyruvate + CO2 + NADH  (cytosol)
   Genes: WP_002271132.1 or K5A_RS0103480

3. Tyrosine Transaminase, EC 2.6.1.1, 2.6.1.5, 2.6.1.57, 2.6.1.9
   2-Oxoglutarate + L-tyrosine ⇌ 3-(4-hydroxyphenyl)pyruvate + L-glutamate  (cytosol)
   Genes: (K5A_RS0103620 or WP_002278564.1 or K5A_RS0102875 or K5A_RS0105900) or K5A_RS0100140 or ((WP_002263171.1 or K5A_RS0105715) and unknown gene)

4. PrephenateNADP+ oxidoreductase(decarboxylating), EC 1.3.1.13
   NADP+ + Prephenate → 3-(4-hydroxyphenyl)pyruvate + CO2 + NADPH  (cytosol)
   Genes: WP_002271132.1 or K5A_RS0103480

5. ATP:[protein]-L-tyrosine O-phosphotransferase (receptor-type)
   ATP + H+ + Protein tyrosine ⇌ Protein Tyrosine Phosphate + ADP  (cytosol)
   Genes: WP_002263236.1